Nitrogen metabolism in an organism or community that the file does not name
Subsystem of Model Exported from COBRA Toolbox (emilpaulitz/PCM), a genome-scale metabolic model of an organism or community that the file does not name. It holds 8 reactions and 8 genes.

- Adenosine 5-triphosphate + Carbamate <-> Adenosine 5-diphosphate + H+, proton + Carbamoyl phosphate in the chloroplast. ATP:carbamate phosphotransferase (EC 6.3.5.5), encoded by ATSah_0_1G36610 or ATSah_0_3G36630. Rhea 30755, 30756; KEGG R01395; MetaNetX MNXR106966.
- alpha-Ketoglutarate, 2-Oxoglutarate + Glutamine + 2 H+, proton + 2 Reduced ferredoxin -> 2 Glutamate + 2 Oxidized ferredoxin in the chloroplast. L-glutamate:ferredoxin oxidoreductase (transaminating) (EC 1.4.7.1), encoded by ATSah_0_2G41360 or ATSah_0_5G13010 or ATSah_0_5G51810. KEGG R00021; MetaNetX MNXR100245.
- H2O, water + NADP+ + Glutamate <-> NADPH + Ammonia + alpha-Ketoglutarate, 2-Oxoglutarate + H+, proton in the chloroplast. L-glutamate:NADP+ oxidoreductase (deaminating) (EC 1.4.1.13, 1.4.1.3, 1.4.1.4), no gene assigned. Rhea 11612, 11613; KEGG R00248; MetaNetX MNXR100086. Imported from aragem model, gpr from Uniprot
- NADH + alpha-Ketoglutarate, 2-Oxoglutarate + Glutamine + H+, proton -> NAD+ + 2 Glutamate in the chloroplast. L-glutamate:NAD+ oxidoreductase (transaminating) (EC 1.4.1.14), encoded by ATSah_0_5G51810. Rhea 13753, 13754; KEGG R00093; MetaNetX MNXR100289.
- H2O, water + NAD+ + Glutamate <-> NADH + Ammonia + alpha-Ketoglutarate, 2-Oxoglutarate + H+, proton in the chloroplast. L-glutamate:NAD+ oxidoreductase (deaminating) (EC 1.4.1.14, 1.4.1.2, 1.4.1.3), encoded by At5g53460. Rhea 15133, 15134; KEGG R00243; MetaNetX MNXR144972. Imported from aragem model, gpr from Uniprot
- NADPH + alpha-Ketoglutarate, 2-Oxoglutarate + Glutamine + H+, proton -> NADP+ + 2 Glutamate in the chloroplast. L-glutamate:NADP+ oxidoreductase (transaminating) (EC 1.4.1.13), encoded by ATSah_0_5G51810. Rhea 15501, 15502; KEGG R00114; MetaNetX MNXR100291.
- H+, proton + Bicarbonate <-> H2O, water + CO2, carbon dioxide in the chloroplast. carbonate hydro-lyase (carbon-dioxide-forming) (EC 4.2.1.1), encoded by ATSah_0_3G10580. Rhea 10748, 10749; KEGG R10092; MetaNetX MNXR100482.
- H2O, water + 2 Adenosine 5-triphosphate + CO2, carbon dioxide + Ammonia -> 2 Adenosine 5-diphosphate + Orthophosphate + 3 H+, proton + Carbamoyl phosphate in the chloroplast. carbon-dioxide:ammonia ligase (ADP-forming,carbamate-phosphorylating) (EC 6.3.4.16), encoded by At1g29900. KEGG R00149; MetaNetX MNXR96884. Imported from aragem model, gpr from Uniprot

Genes: ATSah_0_2G41360, ATSah_0_5G13010, ATSah_0_5G51810, ATSah_0_1G36610, ATSah_0_3G36630, ATSah_0_3G10580, At1g29900, At5g53460